Reactions with no subsystem in Saccharomyces cerevisiae S288C (part 5 of 8)
Subsystem of ec3HP (hongzhonglu/Unified_Yeast_GEMs_Database), a genome-scale metabolic model of Saccharomyces cerevisiae S288C. It holds 2044 reactions and 969 genes.

953. draw_prot_P29704
   51.7193 prot_pool → prot_P29704  (cytoplasm)
   Genes: ERG9

954. draw_prot_P29952
   48.1883 prot_pool → prot_P29952  (cytoplasm)
   Genes: PMI40

955. draw_prot_P30402
   24.8103 prot_pool → prot_P30402  (cytoplasm)
   Genes: URA10

956. orotate phosphoribosyltransferase (No2) (r_0820No2)
   pmet_r_0820 + 0.000213675 prot_P30402 → orotate + PRPP  (cytoplasm)
   Genes: URA10

957. orotate phosphoribosyltransferase (reversible) (No2) (r_0820_REVNo2)
   2.57202e-05 prot_P30402 + pmet_r_0820_REV → diphosphate + orotidine 5'-(dihydrogen phosphate)  (cytoplasm)
   Genes: URA10

958. draw_prot_P30624
   77.8653 prot_pool → prot_P30624  (cytoplasm)
   Genes: FAA1

959. draw_prot_P30777
   72.565 prot_pool → prot_P30777  (cytoplasm)
   Genes: GPI10

960. draw_prot_P30902
   19.8094 prot_pool → prot_P30902  (cytoplasm)
   Genes: ATP7

961. draw_prot_P30952
   62.7905 prot_pool → prot_P30952  (cytoplasm)
   Genes: MLS1

962. malate synthase (No2) (r_0716No2)
   pmet_r_0716 + 1.44676e-05 prot_P30952 → (S)-malate + coenzyme A + H+  (cytoplasm)
   Genes: MLS1

963. draw_prot_P31115
   50.8882 prot_pool → prot_P31115  (cytoplasm)
   Genes: DEG1

964. draw_prot_P31116
   38.5016 prot_pool → prot_P31116  (cytoplasm)
   Genes: HOM6

965. draw_prot_P31373
   42.5416 prot_pool → prot_P31373  (cytoplasm)
   Genes: CYS3

966. O-succinylhomoserine lyase (L-cysteine) (No3) (r_0815No3)
   0.00185185 prot_P31373 + pmet_r_0815 → H+ + L-cystathionine + succinate  (cytoplasm)
   Genes: CYS3

967. O-succinylhomoserine lyase (L-cysteine) (reversible) (No3) (r_0815_REVNo3)
   0.000153468 prot_P31373 + pmet_r_0815_REV → L-cysteine + O-succinyl-L-homoserine  (cytoplasm)
   Genes: CYS3

968. draw_prot_P31382
   86.8689 prot_pool → prot_P31382  (cytoplasm)
   Genes: PMT2

969. draw_prot_P31412
   44.1879 prot_pool → prot_P31412  (cytoplasm)
   Genes: VMA5

970. draw_prot_P31688
   102.975 prot_pool → prot_P31688  (cytoplasm)
   Genes: TPS2

971. alpha,alpha-trehalose-phosphate synthase (UDP-forming) (No1) (r_0195No1)
   pmet_r_0195 + 1.76367e-06 prot_Q00764 + 1.76367e-06 prot_P31688 + 1.76367e-06 prot_P38427 → alpha,alpha-trehalose 6-phosphate + H+ + UDP  (cytoplasm)
   Genes: TPS1 and TPS2 and TSL1

972. alpha,alpha-trehalose-phosphate synthase (UDP-forming) (No2) (r_0195No2)
   pmet_r_0195 + 1.76367e-06 prot_Q00764 + 1.76367e-06 prot_P31688 + 1.76367e-06 prot_P38426 → alpha,alpha-trehalose 6-phosphate + H+ + UDP  (cytoplasm)
   Genes: TPS1 and TPS2 and TPS3

973. trehalose-phosphatase (No1) (r_1051No1)
   1.76367e-06 prot_Q00764 + 1.76367e-06 prot_P31688 + 1.76367e-06 prot_P38427 + pmet_r_1051 → phosphate + trehalose  (cytoplasm)
   Genes: TPS1 and TPS2 and TSL1

974. trehalose-phosphatase (No2) (r_1051No2)
   1.76367e-06 prot_Q00764 + 1.76367e-06 prot_P31688 + 1.76367e-06 prot_P38426 + pmet_r_1051 → phosphate + trehalose  (cytoplasm)
   Genes: TPS1 and TPS2 and TPS3

975. draw_prot_P31755
   55.1552 prot_pool → prot_P31755  (cytoplasm)
   Genes: OCH1

976. draw_prot_P32048
   66.1276 prot_pool → prot_P32048  (cytoplasm)
   Genes: MSK1

977. draw_prot_P32178
   29.7468 prot_pool → prot_P32178  (cytoplasm)
   Genes: ARO7

978. draw_prot_P32179
   39.1489 prot_pool → prot_P32179  (cytoplasm)
   Genes: MET22

979. draw_prot_P32190
   79.8236 prot_pool → prot_P32190  (cytoplasm)
   Genes: GUT1

980. draw_prot_P32191
   72.3882 prot_pool → prot_P32191  (cytoplasm)
   Genes: GUT2

981. draw_prot_P32263
   30.1314 prot_pool → prot_P32263  (cytoplasm)
   Genes: PRO3

982. draw_prot_P32264
   47.1616 prot_pool → prot_P32264  (cytoplasm)
   Genes: PRO1

983. draw_prot_P32288
   41.7656 prot_pool → prot_P32288  (cytoplasm)
   Genes: GLN1

984. draw_prot_P32316
   58.7114 prot_pool → prot_P32316  (cytoplasm)
   Genes: ACH1

985. draw_prot_P32318
   34.9906 prot_pool → prot_P32318  (cytoplasm)
   Genes: THI4

986. draw_prot_P32327
   130.165 prot_pool → prot_P32327  (cytoplasm)
   Genes: PYC2

987. pyruvate carboxylase (No1) (r_0958No1)
   pmet_r_0958 + 4.62963e-06 prot_P32327 → ADP + H+ + oxaloacetate + phosphate  (cytoplasm)
   Genes: PYC2

988. draw_prot_P32340
   57.2491 prot_pool → prot_P32340  (cytoplasm)
   Genes: NDI1

989. draw_prot_P32347
   41.3487 prot_pool → prot_P32347  (cytoplasm)
   Genes: HEM12

990. draw_prot_P32352
   24.8953 prot_pool → prot_P32352  (cytoplasm)
   Genes: ERG2

991. draw_prot_P32353
   42.7298 prot_pool → prot_P32353  (cytoplasm)
   Genes: ERG3

992. draw_prot_P32356
   85.8782 prot_pool → prot_P32356  (cytoplasm)
   Genes: NTH1

993. draw_prot_P32363
   51.2417 prot_pool → prot_P32363  (cytoplasm)
   Genes: SPT14

994. Phosphatidylinositol N-acetylglucosaminyltransferase subunit GPI19 (GPI-GlcNAc transferase complex subunit GPI19) (GPI-GnT subunit GPI19) (EC 2.4.1.198) (No1) (r_4234No1)
   UDP-N-acetyl-alpha-D-glucosamine [endoplasmic reticulum] + 1-phosphatidyl-1D-myo-inositol [endoplasmic reticulum] + 0.000841751 prot_Q04082 [cytoplasm] + 0.000841751 prot_P53306 [cytoplasm] + 0.000841751 prot_P53961 [cytoplasm] + 0.000841751 prot_P46961 [cytoplasm] + 0.000841751 prot_P32363 [cytoplasm] + 0.000841751 prot_P62651 [cytoplasm] → H+ [endoplasmic reticulum] + UDP [endoplasmic reticulum] + G00143 [endoplasmic reticulum]
   Genes: GPI19 and GPI1 and GPI15 and GPI2 and SPT14 and ERI1

995. Phosphatidylinositol N-acetylglucosaminyltransferase subunit GPI19 (GPI-GlcNAc transferase complex subunit GPI19) (GPI-GnT subunit GPI19) (EC 2.4.1.198) (reversible) (No1) (r_4234_REVNo1)
   H+ [endoplasmic reticulum] + UDP [endoplasmic reticulum] + G00143 [endoplasmic reticulum] + 0.000185185 prot_Q04082 [cytoplasm] + 0.000185185 prot_P53306 [cytoplasm] + 0.000185185 prot_P53961 [cytoplasm] + 0.000185185 prot_P46961 [cytoplasm] + 0.000185185 prot_P32363 [cytoplasm] + 0.000185185 prot_P62651 [cytoplasm] → UDP-N-acetyl-alpha-D-glucosamine [endoplasmic reticulum] + 1-phosphatidyl-1D-myo-inositol [endoplasmic reticulum]
   Genes: GPI19 and GPI1 and GPI15 and GPI2 and SPT14 and ERI1

996. draw_prot_P32366
   39.7902 prot_pool → prot_P32366  (cytoplasm)
   Genes: VMA6

997. draw_prot_P32368
   71.1237 prot_pool → prot_P32368  (cytoplasm)
   Genes: SAC1

998. draw_prot_P32375
   50.1258 prot_pool → prot_P32375  (cytoplasm)
   Genes: DAL1

999. draw_prot_P32377
   44.1154 prot_pool → prot_P32377  (cytoplasm)
   Genes: MVD1

1000. draw_prot_P32378
   41.0012 prot_pool → prot_P32378  (cytoplasm)
   Genes: COQ2

1001. draw_prot_P32383
   100.546 prot_pool → prot_P32383  (cytoplasm)
   Genes: PLC1

1002. draw_prot_P32419
   37.1858 prot_pool → prot_P32419  (cytoplasm)
   Genes: MDH3

1003. draw_prot_P32449
   39.7487 prot_pool → prot_P32449  (cytoplasm)
   Genes: ARO4

1004. 3-deoxy-D-arabino-heptulosonate 7-phosphate synthetase (No1) (r_0042No1)
   2.27687e-06 prot_P32449 + pmet_r_0042 → 7-phospho-2-dehydro-3-deoxy-D-arabino-heptonic acid + phosphate  (cytoplasm)
   Genes: ARO4

1005. draw_prot_P32451
   41.8838 prot_pool → prot_P32451  (cytoplasm)
   Genes: BIO2

1006. draw_prot_P32452
   38.2248 prot_pool → prot_P32452  (cytoplasm)
   Genes: PHA2

1007. draw_prot_P32459
   21.7264 prot_pool → prot_P32459  (cytoplasm)
   Genes: DAL3

1008. draw_prot_P32462
   50.6149 prot_pool → prot_P32462  (cytoplasm)
   Genes: ERG24

1009. draw_prot_P32463
   13.9426 prot_pool → prot_P32463  (cytoplasm)
   Genes: ACP1

1010. draw_prot_P32469
   33.847 prot_pool → prot_P32469  (cytoplasm)
   Genes: DPH5

1011. draw_prot_P32473
   40.0532 prot_pool → prot_P32473  (cytoplasm)
   Genes: PDB1

1012. draw_prot_P32476
   55.1254 prot_pool → prot_P32476  (cytoplasm)
   Genes: ERG1

1013. draw_prot_P32477
   78.2528 prot_pool → prot_P32477  (cytoplasm)
   Genes: GSH1

1014. draw_prot_P32528
   201.83 prot_pool → prot_P32528  (cytoplasm)
   Genes: DUR12

1015. draw_prot_P32563
   95.5278 prot_pool → prot_P32563  (cytoplasm)
   Genes: VPH1

1016. draw_prot_P32567
   95.03 prot_pool → prot_P32567  (cytoplasm)
   Genes: PAH1

1017. draw_prot_P32573
   31.1085 prot_pool → prot_P32573  (cytoplasm)
   Genes: SPS19

1018. draw_prot_P32579
   46.5381 prot_pool → prot_P32579  (cytoplasm)
   Genes: SUA5

1019. draw_prot_P32582
   56.0212 prot_pool → prot_P32582  (cytoplasm)
   Genes: CYS4

1020. draw_prot_P32584
   27.8873 prot_pool → prot_P32584  (cytoplasm)
   Genes: STE14

1021. draw_prot_P32603
   51.8088 prot_pool → prot_P32603  (cytoplasm)
   Genes: SPR1

1022. draw_prot_P32604
   52.5943 prot_pool → prot_P32604  (cytoplasm)
   Genes: FBP26

1023. fructose-2,6-bisphosphate 2-phosphatase (No2) (r_0448No2)
   pmet_r_0448 + 0.00277778 prot_P32604 → D-fructose 6-phosphate + phosphate  (cytoplasm)
   Genes: FBP26

1024. draw_prot_P32610
   29.1937 prot_pool → prot_P32610  (cytoplasm)
   Genes: VMA8

1025. draw_prot_P32614
   50.8435 prot_pool → prot_P32614  (cytoplasm)
   Genes: FRD1

1026. draw_prot_P32621
   56.821 prot_pool → prot_P32621  (cytoplasm)
   Genes: GDA1

1027. draw_prot_P32622
   55.873 prot_pool → prot_P32622  (cytoplasm)
   Genes: YEF1

1028. NAD kinase (No1) (r_0765No1)
   pmet_r_0765 + 0.000330688 prot_P32622 → ADP + H+ + NADP(+)  (cytoplasm)
   Genes: YEF1

1029. NADH kinase (No1) (r_0771No1)
   1.72533e-05 prot_P32622 + pmet_r_0771 → ADP + H+ + NADPH  (cytoplasm)
   Genes: YEF1

1030. draw_prot_P32626
   25.1871 prot_pool → prot_P32626  (cytoplasm)
   Genes: UTR4

1031. draw_prot_P32642
   27.4926 prot_pool → prot_P32642  (cytoplasm)
   Genes: GRX4

1032. glutathione oxidoreductase (No4) (r_0481No4)
   pmet_r_0481 + 3.08642e-07 prot_P41921 + 3.08642e-07 prot_P32642 → 2 glutathione + NADP(+)  (cytoplasm)
   Genes: GRX4 and GLR1

1033. draw_prot_P32643
   34.7679 prot_pool → prot_P32643  (cytoplasm)
   Genes: TMT1

1034. draw_prot_P32656
   26.2932 prot_pool → prot_P32656  (cytoplasm)
   Genes: GCG1

1035. draw_prot_P32771
   41.0415 prot_pool → prot_P32771  (cytoplasm)
   Genes: SFA1

1036. aldehyde dehydrogenase (2-methylbutanol, NAD) (No2) (r_0166No2)
   pmet_r_0166 + 8.05153e-06 prot_P32771 → 2-methylbutanol + NAD  (cytoplasm)
   Genes: SFA1

1037. aldehyde dehydrogenase (2-phenylethanol, NAD) (No2) (r_0169No2)
   8.05153e-06 prot_P32771 + pmet_r_0169 → 2-phenylethanol + NAD  (cytoplasm)
   Genes: SFA1

1038. aldehyde dehydrogenase (isoamyl alcohol, NAD) (No2) (r_0179No2)
   8.05153e-06 prot_P32771 + pmet_r_0179 → isoamylol + NAD  (cytoplasm)
   Genes: SFA1

1039. aldehyde dehydrogenase (isobutyl alcohol, NAD) (No2) (r_0182No2)
   8.05153e-06 prot_P32771 + pmet_r_0182 → isobutanol + NAD  (cytoplasm)
   Genes: SFA1

1040. aldehyde dehydrogenase (tryptophol, NAD) (No2) (r_0186No2)
   8.05153e-06 prot_P32771 + pmet_r_0186 → NAD + tryptophol  (cytoplasm)
   Genes: SFA1

1041. draw_prot_P32784
   85.6934 prot_pool → prot_P32784  (cytoplasm)
   Genes: SCT1

1042. draw_prot_P32785
   44.6165 prot_pool → prot_P32785  (cytoplasm)
   Genes: FMT1

1043. draw_prot_P32791
   78.8529 prot_pool → prot_P32791  (cytoplasm)
   Genes: FRE1

1044. Fe(II):NADP+ oxidoreductase (No3) (r_4275No3)
   pmet_r_4275 + 0.000138889 prot_P32791 → H+ + 2 iron(2+) + NADP(+)  (cytoplasm)
   Genes: FRE1

1045. draw_prot_P32796
   77.241 prot_pool → prot_P32796  (cytoplasm)
   Genes: CAT2

1046. draw_prot_P32799
   15.021 prot_pool → prot_P32799  (cytoplasm)
   Genes: COX13

1047. draw_prot_P32842
   17.0373 prot_pool → prot_P32842  (cytoplasm)
   Genes: VMA11

1048. draw_prot_P32861
   55.9873 prot_pool → prot_P32861  (cytoplasm)
   Genes: UGP1

1049. UTP-glucose-1-phosphate uridylyltransferase (No2) (r_1084No2)
   pmet_r_1084 + 1.02881e-05 prot_P32861 → diphosphate + UDP-D-glucose  (cytoplasm)
   Genes: UGP1

1050. UDP-glucose:ergosterol glucosyltransferase (No1) (r_1068No1)
   ergosterol + UDP-D-glucose + 5.84795e-07 prot_Q06321 → ergosterol 3-beta-D-glucoside + H+ + UDP  (cytoplasm)
   Genes: ATG26

1051. UTP-glucose-1-phosphate uridylyltransferase (reversible) (No2) (r_1084_REVNo2)
   1.02881e-05 prot_P32861 + pmet_r_1084_REV → D-glucose 1-phosphate + H+ + UTP  (cytoplasm)
   Genes: UGP1

1052. draw_prot_P32874
   259.161 prot_pool → prot_P32874  (cytoplasm)
   Genes: HFA1

1053. draw_prot_P32875
   46.2467 prot_pool → prot_P32875  (cytoplasm)
   Genes: LIP5

1054. draw_prot_P32891
   65.2919 prot_pool → prot_P32891  (cytoplasm)
   Genes: DLD1

1055. draw_prot_P32895
   47.0471 prot_pool → prot_P32895  (cytoplasm)
   Genes: PRS1

1056. phosphoribosylpyrophosphate synthetase (No1) (r_0916No1)
   pmet_r_0916 + 0.000420875 prot_P32895 + 0.000420875 prot_P38620 → AMP + H+ + PRPP  (cytoplasm)
   Genes: PRS1 and PRS2

1057. phosphoribosylpyrophosphate synthetase (No2) (r_0916No2)
   pmet_r_0916 + 0.000420875 prot_P32895 + 0.000420875 prot_P38689 → AMP + H+ + PRPP  (cytoplasm)
   Genes: PRS1 and PRS3

1058. phosphoribosylpyrophosphate synthetase (No3) (r_0916No3)
   pmet_r_0916 + 0.000420875 prot_P32895 + 0.000420875 prot_P38063 → AMP + H+ + PRPP  (cytoplasm)
   Genes: PRS1 and PRS4

1059. draw_prot_P32903
   4.50053 prot_pool → prot_P32903  (cytoplasm)
   Genes: PMP1

1060. draw_prot_P32906
   63.0566 prot_pool → prot_P32906  (cytoplasm)
   Genes: MNS1

1061. draw_prot_P33300
   44.8076 prot_pool → prot_P33300  (cytoplasm)
   Genes: SUR1

1062. draw_prot_P33312
   27.1159 prot_pool → prot_P33312  (cytoplasm)
   Genes: RIB7

1063. draw_prot_P33315
   75.0286 prot_pool → prot_P33315  (cytoplasm)
   Genes: TKL2

1064. transketolase 1 (No1) (r_1049No1)
   pmet_r_1049 + 4.02576e-06 prot_P33315 → glyceraldehyde 3-phosphate + sedoheptulose 7-phosphate  (cytoplasm)
   Genes: TKL2

1065. transketolase 2 (No1) (r_1050No1)
   4.02576e-06 prot_P33315 + pmet_r_1050 → D-fructose 6-phosphate + glyceraldehyde 3-phosphate  (cytoplasm)
   Genes: TKL2

1066. transketolase 1 (reversible) (No1) (r_1049_REVNo1)
   4.02576e-06 prot_P33315 + pmet_r_1049_REV → D-xylulose 5-phosphate + ribose-5-phosphate  (cytoplasm)
   Genes: TKL2

1067. transketolase 2 (reversible) (No1) (r_1050_REVNo1)
   4.02576e-06 prot_P33315 + pmet_r_1050_REV → D-erythrose 4-phosphate + D-xylulose 5-phosphate  (cytoplasm)
   Genes: TKL2

1068. draw_prot_P33317
   15.3072 prot_pool → prot_P33317  (cytoplasm)
   Genes: DUT1

1069. dUTP diphosphatase (No2) (r_0364No2)
   pmet_r_0364 + 2.89352e-05 prot_P33317 → diphosphate + dUMP + H+  (cytoplasm)
   Genes: DUT1

1070. 5'-nucleotidase (dUMP) (r_1618)
   dUMP + H2O → 2'-deoxyuridine + phosphate  (cytoplasm)

1071. deoxyuridine kinase (ATP:deoxyuridine) (r_1734)
   2'-deoxyuridine + ATP → ADP + dUMP + H+  (cytoplasm)

1072. draw_prot_P33327
   124.331 prot_pool → prot_P33327  (cytoplasm)
   Genes: GDH2

1073. draw_prot_P33330
   43.415 prot_pool → prot_P33330  (cytoplasm)
   Genes: SER1

1074. draw_prot_P33333
   33.8865 prot_pool → prot_P33333  (cytoplasm)
   Genes: SLC1

1075. draw_prot_P33401
   63.1111 prot_pool → prot_P33401  (cytoplasm)
   Genes: PGM1

1076. phosphoglucomutase (No2) (r_0888No2)
   pmet_r_0888 + 1.29199e-06 prot_P33401 → D-glucose 1-phosphate  (cytoplasm)
   Genes: PGM1

1077. phosphopentomutase (No1) (r_0907No1)
   1.29199e-06 prot_P33401 + pmet_r_0907 → ribose-5-phosphate  (cytoplasm)
   Genes: PGM1

1078. phosphoglucomutase (reversible) (No2) (r_0888_REVNo2)
   1.29199e-06 prot_P33401 + pmet_r_0888_REV → D-glucose 6-phosphate  (cytoplasm)
   Genes: PGM1

1079. phosphopentomutase (reversible) (No1) (r_0907_REVNo1)
   1.29199e-06 prot_P33401 + pmet_r_0907_REV → alpha-D-ribose 1-phosphate(2-)  (cytoplasm)
   Genes: PGM1

1080. draw_prot_P33412
   36.8624 prot_pool → prot_P33412  (cytoplasm)
   Genes: ECT1

1081. draw_prot_P33421
   22.0678 prot_pool → prot_P33421  (cytoplasm)
   Genes: SDH3

1082. draw_prot_P33550
   50.6507 prot_pool → prot_P33550  (cytoplasm)
   Genes: KTR2

1083. draw_prot_P33734
   61.0673 prot_pool → prot_P33734  (cytoplasm)
   Genes: HIS7

1084. draw_prot_P33751
   26.7331 prot_pool → prot_P33751  (cytoplasm)
   Genes: PAD1

1085. draw_prot_P33775
   92.6744 prot_pool → prot_P33775  (cytoplasm)
   Genes: PMT1

1086. draw_prot_P33893
   61.8682 prot_pool → prot_P33893  (cytoplasm)
   Genes: PET112

1087. Glutamyl-tRNA(Gln) amidotransferase subunit B, mitochondrial (Glu-AdT subunit B) (EC 6.3.5.-) (Cytochrome c oxidase assembly factor PET112) (No1) (r_4155No1)
   ATP [mitochondrion] + H2O [mitochondrion] + L-glutamyl-tRNA(Gln) [mitochondrion] + L-glutamine [mitochondrion] + 4.34028e-05 prot_P33893 [cytoplasm] → ADP [mitochondrion] + 2 H+ [mitochondrion] + L-glutamate [mitochondrion] + phosphate [mitochondrion] + Gln-tRNA(Gln) [mitochondrion]
   Genes: PET112

1088. draw_prot_P34163
   62.9785 prot_pool → prot_P34163  (cytoplasm)
   Genes: TGL1

1089. draw_prot_P34227
   29.4955 prot_pool → prot_P34227  (cytoplasm)
   Genes: PRX1

1090. draw_prot_P34756
   257.417 prot_pool → prot_P34756  (cytoplasm)
   Genes: FAB1

1091. draw_prot_P35172
   89.6783 prot_pool → prot_P35172  (cytoplasm)
   Genes: NTH2

1092. draw_prot_P35196
   32.6933 prot_pool → prot_P35196  (cytoplasm)
   Genes: RER2

1093. draw_prot_P35202
   36.6156 prot_pool → prot_P35202  (cytoplasm)
   Genes: THI80

1094. draw_prot_P35206
   45.4417 prot_pool → prot_P35206  (cytoplasm)
   Genes: CSG2

1095. draw_prot_P35497
   38.1651 prot_pool → prot_P35497  (cytoplasm)
   Genes: SOR1

1096. D-sorbitol dehydrogenase (D-fructose producing) (No2) (r_0323No2)
   pmet_r_0323 + 1.72533e-06 prot_P35497 → D-fructose + H+ + NADH  (cytoplasm)
   Genes: SOR1

1097. draw_prot_P35731
   31.1837 prot_pool → prot_P35731  (cytoplasm)
   Genes: OAR1

1098. draw_prot_P35842
   52.7571 prot_pool → prot_P35842  (cytoplasm)
   Genes: PHO11

1099. draw_prot_P36001
   48.143 prot_pool → prot_P36001  (cytoplasm)
   Genes: RMA1

1100. tetrahydrofolate:L-glutamate gamma-ligase (ADP-forming) (No1) (r_1031No1)
   pmet_r_1031 + 0.000138889 prot_P36001 → 5,6,7,8-tetrahydrofolyl-L-glutamic acid + ADP + H+ + phosphate  (cytoplasm)
   Genes: RMA1

1101. tetrahydrofolate:L-glutamate gamma-ligase (ADP-forming) (reversible) (No1) (r_1031_REVNo1)
   0.000138889 prot_P36001 + pmet_r_1031_REV → ATP + L-glutamate + THF  (cytoplasm)
   Genes: RMA1

1102. draw_prot_P36007
   34.8987 prot_pool → prot_P36007  (cytoplasm)
   Genes: SRY1

1103. draw_prot_P36010
   17.1665 prot_pool → prot_P36010  (cytoplasm)
   Genes: YNK1

1104. draw_prot_P36013
   74.3753 prot_pool → prot_P36013  (cytoplasm)
   Genes: MAE1

1105. draw_prot_P36014
   19.4842 prot_pool → prot_P36014  (cytoplasm)
   Genes: GPX1

1106. glutathione peridoxase (No6) (r_0483No6)
   pmet_r_0483 + 2.90259e-07 prot_P36014 → glutathione disulfide + 2 H2O  (cytoplasm)
   Genes: GPX1

1107. glutathione peridoxase (reversible) (No6) (r_0483_REVNo6)
   2.90259e-07 prot_P36014 + pmet_r_0483_REV → 2 glutathione + hydrogen peroxide  (cytoplasm)
   Genes: GPX1

1108. draw_prot_P36024
   62.4777 prot_pool → prot_P36024  (cytoplasm)
   Genes: SIS2

1109. phosphopantothenoylcysteine decarboxylase (No1) (r_0906No1)
   pmet_r_0906 + 9.57854e-05 prot_P36076 + 9.57854e-05 prot_P36024 + 9.57854e-05 prot_Q08438 → carbon dioxide + pantetheine 4'-phosphate  (cytoplasm)
   Genes: CAB3 and SIS2 and VHS3

1110. phosphopantothenoylcysteine decarboxylase (No2) (r_0906No2)
   pmet_r_0906 + 9.57854e-05 prot_P36076 + 9.57854e-05 prot_P36024 → carbon dioxide + pantetheine 4'-phosphate  (cytoplasm)
   Genes: CAB3 and SIS2

1111. draw_prot_P36033
   80.0712 prot_pool → prot_P36033  (cytoplasm)
   Genes: FRE2

1112. Fe(II):NADP+ oxidoreductase (No2) (r_4275No2)
   pmet_r_4275 + 0.000138889 prot_P36033 → H+ + 2 iron(2+) + NADP(+)  (cytoplasm)
   Genes: FRE2

1113. draw_prot_P36051
   105.692 prot_pool → prot_P36051  (cytoplasm)
   Genes: MCD4

1114. draw_prot_P36060
   34.1375 prot_pool → prot_P36060  (cytoplasm)
   Genes: MCR1

1115. draw_prot_P36076
   65.2375 prot_pool → prot_P36076  (cytoplasm)
   Genes: CAB3

1116. phosphopantothenoylcysteine decarboxylase (No3) (r_0906No3)
   pmet_r_0906 + 9.57854e-05 prot_P36076 + 9.57854e-05 prot_Q08438 → carbon dioxide + pantetheine 4'-phosphate  (cytoplasm)
   Genes: CAB3 and VHS3

1117. phosphopantothenoylcysteine decarboxylase (No4) (r_0906No4)
   pmet_r_0906 + 9.57854e-05 prot_P36076 → carbon dioxide + pantetheine 4'-phosphate  (cytoplasm)
   Genes: CAB3

1118. draw_prot_P36088
   19.734 prot_pool → prot_P36088  (cytoplasm)
   Genes: YKL069W

1119. draw_prot_P36107
   45.1929 prot_pool → prot_P36107  (cytoplasm)
   Genes: AUR1

1120. draw_prot_P36126
   195.202 prot_pool → prot_P36126  (cytoplasm)
   Genes: SPO14

1121. draw_prot_P36136
   31.0217 prot_pool → prot_P36136  (cytoplasm)
   Genes: SHB17

1122. draw_prot_P36143
   69.7231 prot_pool → prot_P36143  (cytoplasm)
   Genes: GLG1

1123. draw_prot_P36148
   83.6441 prot_pool → prot_P36148  (cytoplasm)
   Genes: GPT2

1124. draw_prot_P36150
   66.1245 prot_pool → prot_P36150  (cytoplasm)
   Genes: MET1

1125. draw_prot_P36156
   43.2731 prot_pool → prot_P36156  (cytoplasm)
   Genes: ECM4

1126. draw_prot_P36165
   102.716 prot_pool → prot_P36165  (cytoplasm)
   Genes: TGL4

1127. draw_prot_P36421
   44.0194 prot_pool → prot_P36421  (cytoplasm)
   Genes: TYS1

1128. draw_prot_P36973
   19.9857 prot_pool → prot_P36973  (cytoplasm)
   Genes: APT2

1129. adenine phosphoribosyltransferase (No1) (r_0139No1)
   pmet_r_0139 + 9.92063e-05 prot_P36973 → AMP + diphosphate  (cytoplasm)
   Genes: APT2

1130. draw_prot_P37012
   63.0877 prot_pool → prot_P37012  (cytoplasm)
   Genes: PGM2

1131. phosphoglucomutase (No1) (r_0888No1)
   pmet_r_0888 + 1.29199e-06 prot_P37012 → D-glucose 1-phosphate  (cytoplasm)
   Genes: PGM2

1132. phosphopentomutase (No2) (r_0907No2)
   1.29199e-06 prot_P37012 + pmet_r_0907 → ribose-5-phosphate  (cytoplasm)
   Genes: PGM2

1133. phosphoglucomutase (reversible) (No1) (r_0888_REVNo1)
   1.29199e-06 prot_P37012 + pmet_r_0888_REV → D-glucose 6-phosphate  (cytoplasm)
   Genes: PGM2

1134. phosphopentomutase (reversible) (No2) (r_0907_REVNo2)
   1.29199e-06 prot_P37012 + pmet_r_0907_REV → alpha-D-ribose 1-phosphate(2-)  (cytoplasm)
   Genes: PGM2

1135. draw_prot_P37254
   88.5432 prot_pool → prot_P37254  (cytoplasm)
   Genes: ABZ1

1136. draw_prot_P37291
   52.2179 prot_pool → prot_P37291  (cytoplasm)
   Genes: SHM2

1137. draw_prot_P37292
   53.6859 prot_pool → prot_P37292  (cytoplasm)
   Genes: SHM1

1138. draw_prot_P37293
   32.8041 prot_pool → prot_P37293  (cytoplasm)
   Genes: NAT2

1139. draw_prot_P37296
   101.66 prot_pool → prot_P37296  (cytoplasm)
   Genes: STV1

1140. draw_prot_P37297
   214.605 prot_pool → prot_P37297  (cytoplasm)
   Genes: STT4

1141. draw_prot_P37298
   20.2484 prot_pool → prot_P37298  (cytoplasm)
   Genes: SDH4

1142. draw_prot_P37299
   8.59285 prot_pool → prot_P37299  (cytoplasm)
   Genes: QCR10

1143. draw_prot_P37303
   42.8146 prot_pool → prot_P37303  (cytoplasm)
   Genes: GLY1

1144. draw_prot_P38009
   65.2627 prot_pool → prot_P38009  (cytoplasm)
   Genes: ADE17

1145. inosine monophosphate cyclohydrolase (No2) (r_0570No2)
   pmet_r_0570 + 3.22997e-05 prot_P38009 → H2O + IMP  (cytoplasm)
   Genes: ADE17

1146. phosphoribosylaminoimidazolecarboxamide formyltransferase (No2) (r_0912No2)
   3.22997e-05 prot_P38009 + pmet_r_0912 → phosphoribosyl-formamido-carboxamide + THF  (cytoplasm)
   Genes: ADE17

1147. inosine monophosphate cyclohydrolase (reversible) (No2) (r_0570_REVNo2)
   3.22997e-05 prot_P38009 + pmet_r_0570_REV → phosphoribosyl-formamido-carboxamide  (cytoplasm)
   Genes: ADE17

1148. phosphoribosylaminoimidazolecarboxamide formyltransferase (reversible) (No2) (r_0912_REVNo2)
   3.22997e-05 prot_P38009 + pmet_r_0912_REV → 10-formyl-THF + AICAR  (cytoplasm)
   Genes: ADE17

1149. draw_prot_P38013
   19.1144 prot_pool → prot_P38013  (cytoplasm)
   Genes: AHP1

1150. draw_prot_P38063
   35.7197 prot_pool → prot_P38063  (cytoplasm)
   Genes: PRS4

1151. phosphoribosylpyrophosphate synthetase (No5) (r_0916No5)
   pmet_r_0916 + 0.000420875 prot_P38063 + 0.000420875 prot_Q12265 → AMP + H+ + PRPP  (cytoplasm)
   Genes: PRS4 and PRS5

1152. draw_prot_P38066
   38.3316 prot_pool → prot_P38066  (cytoplasm)
   Genes: RIB1

1153. draw_prot_P38067
   54.1885 prot_pool → prot_P38067  (cytoplasm)
   Genes: UGA2

1154. draw_prot_P38071
   42.0663 prot_pool → prot_P38071  (cytoplasm)
   Genes: ETR1

1155. draw_prot_P38074
   39.7856 prot_pool → prot_P38074  (cytoplasm)
   Genes: HMT1

1156. draw_prot_P38075
   26.9079 prot_pool → prot_P38075  (cytoplasm)
   Genes: PDX3

1157. draw_prot_P38077
   34.3502 prot_pool → prot_P38077  (cytoplasm)
   Genes: ATP3

1158. draw_prot_P38088
   78.1834 prot_pool → prot_P38088  (cytoplasm)
   Genes: GRS1

1159. glycyl-tRNA synthetase (No1) (r_0512No1)
   pmet_r_0512 + 0.000380518 prot_P38088 → AMP + diphosphate + Gly-tRNA(Gly)  (cytoplasm)
   Genes: GRS1

1160. draw_prot_P38113
   37.6476 prot_pool → prot_P38113  (cytoplasm)
   Genes: ADH5

1161. aldehyde dehydrogenase (2-methylbutanol, NAD) (No1) (r_0166No1)
   pmet_r_0166 + 3.12813e-05 prot_P38113 → 2-methylbutanol + NAD  (cytoplasm)
   Genes: ADH5

1162. aldehyde dehydrogenase (2-phenylethanol, NAD) (No1) (r_0169No1)
   3.12813e-05 prot_P38113 + pmet_r_0169 → 2-phenylethanol + NAD  (cytoplasm)
   Genes: ADH5

1163. aldehyde dehydrogenase (isoamyl alcohol, NAD) (No1) (r_0179No1)
   3.12813e-05 prot_P38113 + pmet_r_0179 → isoamylol + NAD  (cytoplasm)
   Genes: ADH5

1164. aldehyde dehydrogenase (isobutyl alcohol, NAD) (No1) (r_0182No1)
   3.12813e-05 prot_P38113 + pmet_r_0182 → isobutanol + NAD  (cytoplasm)
   Genes: ADH5

1165. aldehyde dehydrogenase (tryptophol, NAD) (No1) (r_0186No1)
   3.12813e-05 prot_P38113 + pmet_r_0186 → NAD + tryptophol  (cytoplasm)
   Genes: ADH5

1166. alcohol dehydrogenase, (acetaldehyde to ethanol) (No1) (r_2115No1)
   9.81547e-07 prot_P38113 + pmet_r_2115 → ethanol + NAD  (cytoplasm)
   Genes: ADH5

1167. draw_prot_P38115
   38.8831 prot_pool → prot_P38115  (cytoplasm)
   Genes: ARA1

1168. draw_prot_P38122
   34.4645 prot_pool → prot_P38122  (cytoplasm)
   Genes: ECM31

1169. draw_prot_P38130
   47.4818 prot_pool → prot_P38130  (cytoplasm)
   Genes: KTR3

1170. draw_prot_P38131
   54.5553 prot_pool → prot_P38131  (cytoplasm)
   Genes: KTR4

1171. draw_prot_P38137
   60.4879 prot_pool → prot_P38137  (cytoplasm)
   Genes: PCS60

1172. draw_prot_P38138
   110.265 prot_pool → prot_P38138  (cytoplasm)
   Genes: ROT2

1173. draw_prot_P38139
   43.2863 prot_pool → prot_P38139  (cytoplasm)
   Genes: LDH1

1174. draw_prot_P38143
   18.4058 prot_pool → prot_P38143  (cytoplasm)
   Genes: GPX2

1175. glutathione peridoxase (No2) (r_0483No2)
   pmet_r_0483 + 2.90259e-07 prot_P38143 → glutathione disulfide + 2 H2O  (cytoplasm)
   Genes: GPX2

1176. glutathione peridoxase (reversible) (No2) (r_0483_REVNo2)
   2.90259e-07 prot_P38143 + pmet_r_0483_REV → 2 glutathione + hydrogen peroxide  (cytoplasm)
   Genes: GPX2

1177. draw_prot_P38145
   26.1954 prot_pool → prot_P38145  (cytoplasm)
   Genes: RIB5

1178. draw_prot_P38149
   98.0697 prot_pool → prot_P38149  (cytoplasm)
   Genes: DUG2

1179. draw_prot_P38158
   68.1414 prot_pool → prot_P38158  (cytoplasm)
   Genes: MAL32

1180. alpha-glucosidase (No1) (r_0198No1)
   pmet_r_0198 + 2.17354e-07 prot_P38158 → 2 D-glucose  (cytoplasm)
   Genes: MAL32

1181. draw_prot_P38169
   52.4291 prot_pool → prot_P38169  (cytoplasm)
   Genes: BNA4

1182. draw_prot_P38174
   47.5178 prot_pool → prot_P38174  (cytoplasm)
   Genes: MAP2

1183. draw_prot_P38211
   50.7581 prot_pool → prot_P38211  (cytoplasm)
   Genes: GPI18

1184. draw_prot_P38218
   19.9375 prot_pool → prot_P38218  (cytoplasm)
   Genes: POA1

1185. ADP-ribose 1''-phosphate phosphatase (EC 3.1.3.84) (EC 3.2.2.-) ([Protein ADP-ribosylglutamate] hydrolase) (No1) (r_4157No1)
   pmet_r_4157 + 1.18708e-05 prot_P38218 → phosphate + ADP-ribose  (cytoplasm)
   Genes: POA1

1186. ADP-ribose pyrophosphatase (EC 3.6.1.13) (ADP-ribose diphosphatase) (ADP-ribose phosphohydrolase) (Adenosine diphosphoribose pyrophosphatase) (ADPR-PPase) (No1) (r_4160No1)
   H2O + ADP-ribose + 7.93651e-06 prot_Q01976 → AMP + 2 H+ + D-ribofuranose 5-phosphate  (cytoplasm)
   Genes: YSA1

1187. ADP-ribose pyrophosphatase (EC 3.6.1.13) (ADP-ribose diphosphatase) (ADP-ribose phosphohydrolase) (Adenosine diphosphoribose pyrophosphatase) (ADPR-PPase) (reversible) (No1) (r_4160_REVNo1)
   AMP + 2 H+ + D-ribofuranose 5-phosphate + 3.5073e-05 prot_Q01976 → H2O + ADP-ribose  (cytoplasm)
   Genes: YSA1

1188. ADP-ribose 1''-phosphate phosphatase (EC 3.1.3.84) (EC 3.2.2.-) ([Protein ADP-ribosylglutamate] hydrolase) (reversible) (arm) (arm_r_4157_REV)
   phosphate + ADP-ribose → pmet_r_4157_REV  (cytoplasm)
   Genes: POA1 or PDL32

1189. ADP-ribose 1''-phosphate phosphatase (EC 3.1.3.84) (EC 3.2.2.-) ([Protein ADP-ribosylglutamate] hydrolase) (reversible) (No1) (r_4157_REVNo1)
   1.18708e-05 prot_P38218 + pmet_r_4157_REV → H2O + ADP-D-ribose 1''-phosphate  (cytoplasm)
   Genes: POA1

1190. ADP-ribose 1''-phosphate phosphatase (EC 3.1.3.84) (EC 3.2.2.-) ([Protein ADP-ribosylglutamate] hydrolase) (arm) (arm_r_4157)
   H2O + ADP-D-ribose 1''-phosphate → pmet_r_4157  (cytoplasm)
   Genes: POA1 or PDL32

1191. ADP-ribose 1''-phosphate phosphatase (EC 3.1.3.84) (EC 3.2.2.-) ([Protein ADP-ribosylglutamate] hydrolase) (No2) (r_4157No2)
   pmet_r_4157 + 0.00992063 prot_Q04299 → phosphate + ADP-ribose  (cytoplasm)
   Genes: PDL32

1192. ADP-ribose 1''-phosphate phosphatase (EC 3.1.3.84) (EC 3.2.2.-) ([Protein ADP-ribosylglutamate] hydrolase) (reversible) (No2) (r_4157_REVNo2)
   0.00992063 prot_Q04299 + pmet_r_4157_REV → H2O + ADP-D-ribose 1''-phosphate  (cytoplasm)
   Genes: PDL32

1193. draw_prot_P38221
   51.8222 prot_pool → prot_P38221  (cytoplasm)
   Genes: CDS1

1194. draw_prot_P38226
   45.5146 prot_pool → prot_P38226  (cytoplasm)
   Genes: CST26

1195. draw_prot_P38230
   37.0181 prot_pool → prot_P38230  (cytoplasm)
   Genes: ZTA1

1196. draw_prot_P38242
   27.0349 prot_pool → prot_P38242  (cytoplasm)
   Genes: ALG14

1197. draw_prot_P38286
   38.7077 prot_pool → prot_P38286  (cytoplasm)
   Genes: IFA38

1198. draw_prot_P38287
   44.3814 prot_pool → prot_P38287  (cytoplasm)
   Genes: CSH1

1199. draw_prot_P38298
   36.4192 prot_pool → prot_P38298  (cytoplasm)
   Genes: YPC1

1200. draw_prot_P38342
   35.9721 prot_pool → prot_P38342  (cytoplasm)
   Genes: TSC10

1201. draw_prot_P38360
   131.874 prot_pool → prot_P38360  (cytoplasm)
   Genes: PCA1

1202. draw_prot_P38426
   118.834 prot_pool → prot_P38426  (cytoplasm)
   Genes: TPS3

1203. draw_prot_P38427
   123.017 prot_pool → prot_P38427  (cytoplasm)
   Genes: TSL1

1204. draw_prot_P38604
   83.4594 prot_pool → prot_P38604  (cytoplasm)
   Genes: ERG7

1205. draw_prot_P38620
   34.7647 prot_pool → prot_P38620  (cytoplasm)
   Genes: PRS2

1206. phosphoribosylpyrophosphate synthetase (No4) (r_0916No4)
   pmet_r_0916 + 0.000420875 prot_P38620 + 0.000420875 prot_Q12265 → AMP + H+ + PRPP  (cytoplasm)
   Genes: PRS2 and PRS5

1207. draw_prot_P38625
   58.4815 prot_pool → prot_P38625  (cytoplasm)
   Genes: GUA1

1208. draw_prot_P38626
   31.4936 prot_pool → prot_P38626  (cytoplasm)
   Genes: CBR1

1209. draw_prot_P38627
   64.5099 prot_pool → prot_P38627  (cytoplasm)
   Genes: URA8

1210. CTP synthase (glutamine) (No2) (r_0306No2)
   pmet_r_0306 + 1.98413e-05 prot_P38627 → ADP + CTP + 2 H+ + L-glutamate + phosphate  (cytoplasm)
   Genes: URA8

1211. CTP synthase (NH3) (No2) (r_0307No2)
   1.98413e-05 prot_P38627 + pmet_r_0307 → ADP + CTP + 2 H+ + phosphate  (cytoplasm)
   Genes: URA8

1212. draw_prot_P38628
   62.066 prot_pool → prot_P38628  (cytoplasm)
   Genes: PCM1

1213. draw_prot_P38631
   214.849 prot_pool → prot_P38631  (cytoplasm)
   Genes: FKS1

1214. draw_prot_P38635
   38.5814 prot_pool → prot_P38635  (cytoplasm)
   Genes: HIS2

1215. draw_prot_P38689
   35.1235 prot_pool → prot_P38689  (cytoplasm)
   Genes: PRS3

1216. draw_prot_P38693
   52.699 prot_pool → prot_P38693  (cytoplasm)
   Genes: PHO12

1217. draw_prot_P38697
   56.5294 prot_pool → prot_P38697  (cytoplasm)
   Genes: IMD2

1218. IMP dehydrogenase (No1) (r_0565No1)
   pmet_r_0565 + 0.000112918 prot_P38697 → H+ + NADH + xanthosine-5-phosphate  (cytoplasm)
   Genes: IMD2

1219. draw_prot_P38698
   45.0509 prot_pool → prot_P38698  (cytoplasm)
   Genes: PPX1

1220. draw_prot_P38703
   48.4539 prot_pool → prot_P38703  (cytoplasm)
   Genes: LAG1

1221. draw_prot_P38705
   50.3895 prot_pool → prot_P38705  (cytoplasm)
   Genes: DIA4

1222. seryl-tRNA synthetase (No2) (r_0995No2)
   pmet_r_0995 + 7.12251e-05 prot_P38705 → AMP + diphosphate + Ser-tRNA(Ser)  (cytoplasm)
   Genes: DIA4

1223. draw_prot_P38707
   62.2061 prot_pool → prot_P38707  (cytoplasm)
   Genes: DED81

1224. draw_prot_P38708
   77.3853 prot_pool → prot_P38708  (cytoplasm)
   Genes: YHR020W

1225. draw_prot_P38709
   55.9996 prot_pool → prot_P38709  (cytoplasm)
   Genes: YHL012W

1226. UTP-glucose-1-phosphate uridylyltransferase (No1) (r_1084No1)
   pmet_r_1084 + 2.97279e-06 prot_P38709 → diphosphate + UDP-D-glucose  (cytoplasm)
   Genes: YHL012W

1227. UTP-glucose-1-phosphate uridylyltransferase (reversible) (No1) (r_1084_REVNo1)
   4.37445e-05 prot_P38709 + pmet_r_1084_REV → D-glucose 1-phosphate + H+ + UTP  (cytoplasm)
   Genes: YHL012W

1228. draw_prot_P38710
   32.8228 prot_pool → prot_P38710  (cytoplasm)
   Genes: INM1

1229. myo-inositol 1-phosphatase (No2) (r_0757No2)
   pmet_r_0757 + 0.000578704 prot_P38710 → myo-inositol + phosphate  (cytoplasm)
   Genes: INM1

1230. draw_prot_P38714
   73.6933 prot_pool → prot_P38714  (cytoplasm)
   Genes: MSR1

1231. draw_prot_P38715
   37.1183 prot_pool → prot_P38715  (cytoplasm)
   Genes: GRE3

1232. alcohol dehydrogenase (glycerol, NADP) (No2) (r_0164No2)
   pmet_r_0164 + 0.000505051 prot_P38715 → glycerol + NADP(+)  (cytoplasm)
   Genes: GRE3

1233. L-lactaldehyde:NADP+ 1-oxidoreductase (No1) (r_0688No1)
   1.04428e-06 prot_P38715 + pmet_r_0688 → (S)-lactaldehyde + NADP(+)  (cytoplasm)
   Genes: GRE3

1234. lactaldehyde dehydrogenase (No1) (r_0696No1)
   (S)-lactaldehyde + H2O + NAD + 2.45821e-06 prot_Q12068 → (S)-lactate + 2 H+ + NADH  (cytoplasm)
   Genes: GRE2

1235. draw_prot_P38720
   53.5427 prot_pool → prot_P38720  (cytoplasm)
   Genes: GND1

1236. phosphogluconate dehydrogenase (No2) (r_0889No2)
   pmet_r_0889 + 7.63126e-06 prot_P38720 → carbon dioxide + D-ribulose 5-phosphate + NADPH  (cytoplasm)
   Genes: GND1

1237. draw_prot_P38744
   14.026 prot_pool → prot_P38744  (cytoplasm)
   Genes: MCO14

1238. draw_prot_P38773
   27.1647 prot_pool → prot_P38773  (cytoplasm)
   Genes: DOG2

1239. 2-Deoxy-D-glucose 6-phosphate phosphohydrolase (No1) (r_4191No1)
   pmet_r_4191 + 3.33467e-07 prot_P38773 → phosphate + 2-deoxy-D-glucose  (cytoplasm)
   Genes: DOG2

1240. 2-Deoxy-D-glucose 6-phosphate phosphohydrolase (reversible) (arm) (arm_r_4191_REV)
   phosphate + 2-deoxy-D-glucose → pmet_r_4191_REV  (cytoplasm)
   Genes: DOG2 or DOG1

1241. 2-Deoxy-D-glucose 6-phosphate phosphohydrolase (reversible) (No1) (r_4191_REVNo1)
   3.33467e-07 prot_P38773 + pmet_r_4191_REV → H2O + 2-deoxy-D-glucose 6-phosphate  (cytoplasm)
   Genes: DOG2

1242. 2-Deoxy-D-glucose 6-phosphate phosphohydrolase (arm) (arm_r_4191)
   H2O + 2-deoxy-D-glucose 6-phosphate → pmet_r_4191  (cytoplasm)
   Genes: DOG2 or DOG1